# Cardiolipin Biosynthesis CL(18:2(9Z,12Z)/18:2(9Z,12Z)/22:5(7Z,10Z,13Z,16Z,19Z)/22:5(4Z,7Z,10Z,13Z,16Z)) (SMP0071852, PW072868)

Organism: Mus musculus
Category: Metabolic
Propagated by homology from PW030316

## Summary
Cardiolipin (CL) is an important component of the inner mitochondrial membrane where it constitutes about 20% of the total lipid composition. It is essential for the optimal function of numerous enzymes that are involved in mitochondrial energy metabolism (Wikipedia). Cardiolipin biosynthesis occurs mainly in the mitochondria, but there also exists an alternative synthesis route for CDP-diacylglycerol that takes place in the endoplasmic reticulum. This second route may supplement this pathway. All membrane-localized enzymes are coloured dark green in the image. First, dihydroxyacetone phosphate (or glycerone phosphate) from glycolysis is used by the cytosolic enzyme glycerol-3-phosphate dehydrogenase [NAD(+)] to synthesize sn-glycerol 3-phosphate. Second, the mitochondrial outer membrane enzyme glycerol-3-phosphate acyltransferase esterifies an acyl-group to the sn-1 position of sn-glycerol 3-phosphate to form 1-acyl-sn-glycerol 3-phosphate (lysophosphatidic acid or LPA). Third, the enzyme 1-acyl-sn-glycerol-3-phosphate acyltransferase converts LPA into phosphatidic acid (PA or 1,2-diacyl-sn-glycerol 3-phosphate) by esterifying an acyl-group to the sn-2 position of the glycerol backbone. PA is then transferred to the inner mitochondrial membrane to continue cardiolipin synthesis. Fourth, magnesium-dependent phosphatidate cytidylyltransferase catalyzes the conversion of PA into CDP-diacylglycerol. Fifth, CDP-diacylglycerol--glycerol-3-phosphate 3-phosphatidyltransferase synthesizes phosphatidylglycerophosphate (PGP). Sixth, phosphatidylglycerophosphatase and protein-tyrosine phosphatase dephosphorylates PGP to form phosphatidylglycerol (PG). Last, cardiolipin synthase catalyzes the synthesis of cardiolipin by transferring a phosphatidyl group from a second CDP-diacylglycerol to PG. It requires a divalent metal cation cofactor.

## Reactions and transport
1. NADH + Dihydroxyacetone phosphate + Hydrogen Ion => NAD + Glycerol 3-phosphate; catalyst: Glycerol-3-phosphate dehydrogenase [NAD(+)], cytoplasmic (Gpd1)
2. Linoleoyl-CoA + Glycerol 3-phosphate => Coenzyme A + LPA(18:2(9Z,12Z)/0:0); catalyst: Glycerol-3-phosphate acyltransferase 1, mitochondrial (Gpam)
3. Linoleoyl-CoA + LPA(18:2(9Z,12Z)/0:0) => Coenzyme A + PA(18:2(9Z,12Z)/18:2(9Z,12Z)); catalyst: 1-acyl-sn-glycerol-3-phosphate acyltransferase epsilon (Agpat5)
4. Transport: PA(18:2(9Z,12Z)/18:2(9Z,12Z)) [Mitochondrial Outer Membrane] => PA(18:2(9Z,12Z)/18:2(9Z,12Z)) [Mitochondrial Inner Membrane]
5. Cytidine triphosphate + PA(18:2(9Z,12Z)/18:2(9Z,12Z)) => CDP-DG(18:2(9Z,12Z)/18:2(9Z,12Z)) + Pyrophosphate; catalyst: Phosphatidate cytidylyltransferase 2 (Cds2); EC 2.7.7.41
6. CDP-DG(18:2(9Z,12Z)/18:2(9Z,12Z)) + Glycerol 3-phosphate => Cytidine monophosphate + PGP(18:2(9Z,12Z)/18:2(9Z,12Z)); catalyst: CDP-diacylglycerol--glycerol-3-phosphate 3-phosphatidyltransferase, mitochondrial (Pgs1); EC 2.7.8.5
7. Water + PGP(18:2(9Z,12Z)/18:2(9Z,12Z)) => Phosphate + PG(18:2(9Z,12Z)/18:2(9Z,12Z)); catalyst: Phosphatidylglycerophosphatase and protein-tyrosine phosphatase 1 (Ptpmt1)
8. CDP-DG(22:5(7Z,10Z,13Z,16Z,19Z)/22:5(4Z,7Z,10Z,13Z,16Z)) + PG(18:2(9Z,12Z)/18:2(9Z,12Z)) => Cytidine monophosphate + CL(18:2(9Z,12Z)/18:2(9Z,12Z)/22:5(7Z,10Z,13Z,16Z,19Z)/22:5(4Z,7Z,10Z,13Z,16Z)); catalyst: Cardiolipin synthase (CMP-forming) (Crls1)

## Linked pathways
Glycolysis via Dihydroxyacetone phosphate

## Proteins
Glycerol-3-phosphate acyltransferase 1, mitochondrial (Gpam, Q61586); Phosphatidylglycerophosphatase and protein-tyrosine phosphatase 1 (Ptpmt1, Q66GT5); CDP-diacylglycerol--glycerol-3-phosphate 3-phosphatidyltransferase, mitochondrial (Pgs1, Q8BHF7); Phosphatidate cytidylyltransferase 2 (Cds2, Q99L43); 1-acyl-sn-glycerol-3-phosphate acyltransferase epsilon (Agpat5, Q9D1E8); Cardiolipin synthase (CMP-forming) (Crls1, Q80ZM8); Glycerol-3-phosphate dehydrogenase [NAD(+)], cytoplasmic (Gpd1, P13707)

## Metabolites
CDP-DG(18:2(9Z,12Z)/18:2(9Z,12Z)); CDP-DG(22:5(7Z,10Z,13Z,16Z,19Z)/22:5(4Z,7Z,10Z,13Z,16Z)); CL(18:2(9Z,12Z)/18:2(9Z,12Z)/22:5(7Z,10Z,13Z,16Z,19Z)/22:5(4Z,7Z,10Z,13Z,16Z)); Coenzyme A; Cytidine monophosphate; Cytidine triphosphate; Dihydroxyacetone phosphate; Glycerol 3-phosphate; Hydrogen Ion; LPA(18:2(9Z,12Z)/0:0); Linoleoyl-CoA; NAD; NADH; PA(18:2(9Z,12Z)/18:2(9Z,12Z)); PG(18:2(9Z,12Z)/18:2(9Z,12Z)); PGP(18:2(9Z,12Z)/18:2(9Z,12Z)); Phosphate; Pyrophosphate; Water

## References
PMID 22409430